Reactions with no subsystem in an organism or community that the file does not name
Subsystem of Unified Creole Potato Metabolic Model (oquinterol/GEMs-Phureja-Creole), a genome-scale metabolic model of an organism or community that the file does not name. It holds 35 reactions and 3 genes.

1. L-Methionine:glyoxylate aminotransferase, EC 2.6.1.73
   Glyoxalate + L-Methionine <-> Glycine + 4-methylthio 2-oxobutyrate  (cytosol)

2. Plant Leaf (Core)
   0.13 L-Glutamate [cytosol] + 0.15 Glycine [cytosol] + 0.161 L-Alanine [cytosol] + 0.096 L-Lysine [cytosol] + 0.098 L-Aspartate [cytosol] + 0.11 L-Arginine [cytosol] + 0.071 L-Glutamine [cytosol] + 0.1 L-Serine [cytosol] + 0.049 L-Methionine [cytosol] + 0.024 L-Tryptophan [cytosol] + 0.074 L-Phenylalanine [cytosol] + 0.049 L-Tyrosine [cytosol] + 0.029 L-Cysteine [cytosol] + 0.172 L-Leucine [cytosol] + 0.038 L-Histidine [cytosol] + 0.096 L-Proline [cytosol] + 0.056 L-Asparagine [cytosol] + 0.127 L-Valine [cytosol] + 0.096 L-Threonine [cytosol] + 0.083 L-Isoleucine [cytosol] + 10 ATP [cytosol] + 0.026 CTP [cytosol] + 0.026 GTP [cytosol] + 0.027 UTP [cytosol] + 0.03 dATP [cytosol] + 0.026 dCTP [cytosol] + 0.026 dGTP [cytosol] + 0.03 TTP [cytosol] + 1.59 ALPHA-D-GLUCOSE [cytosol] + 0.2271 FRUCTOSE [cytosol] + 0.766 UDP-xylose [cytosol] + 0.0377 beta-D-Ribofuranose [cytosol] + 0.13 Glycerol-3-phosphate [cytosol] + 0.076 Ferulate [cytosol] + 0.55 4-Coumarate [cytosol] + 0.329 Palmitate [cytosol] + 0.015 Oleate [cytosol] + 0.011 ocdca [cytosol] + 0.0001 BIOT [cytosol] + 0.0001 TPP [cytosol] + 0.0001 Pyridoxal phosphate [cytosol] + 0.0003 NAD [cytosol] + 0.00015 NADH [cytosol] + 0.00013 NADP [cytosol] + 0.0001 NADPH [cytosol] + 0.0001 FAD [cytosol] + 0.0001 FMN [cytosol] + 0.000136 CoA [cytosol] + 0.0001 Tetrahydrofolate [cytosol] + 0.0001 5-Formyltetrahydrofolate [cytosol] + 0.0001 10-Formyltetrahydrofolate [cytosol] + 0.0001 5-10-Methenyltetrahydrofolate [cytosol] + 0.0001 5-10-Methylenetetrahydrofolate [cytosol] + 0.0001 5-Methyltetrahydrofolate [cytosol] + 0.0001 2,3-dimethoxy-5-methyl-6-[(2E,6E,10E,14E,18E,22E,26E,30E)-3,7,11,15,19,23,27,31,35-nonamethylhexatriaconta-2,6,10,14,18,22,26,30,34-nonaen-1-yl]benzene-1,4-diol [cytosol] + 0.000155 Plastoquinol-9 [cytosol] + 0.000543 S-Adenosyl-L-methionine [cytosol] + 0.001 Phosphopantetheine [cytosol] + 0.000975 Phytonadiol [d0] + 0.0757 Oxaloacetate [cytosol] + 0.037 L-Malate [cytosol] + 0.013 Citrate [cytosol] + 0.086 cis-Aconitate [cytosol] + 0.039 L-Lactate [cytosol] + 0.307 K+ [cytosol] + 0.21 Cl- [cytosol] + 30 H2O [cytosol] <-> 0.218 PPi [cytosol] + 0.766 UDP [cytosol] + 10 ADP [cytosol] + 10 Phosphate [cytosol] + 10 H+ [cytosol] + Biomass [cytosol]

3. R15-RXN, EC 2.6.1.88
   Pyruvate + L-Methionine <-> L-Alanine + 4-methylthio 2-oxobutyrate  (cytosol)

4. UDPglucose:pyridoxine 5'-O-beta-D-glucosyltransferase, EC 2.4.1.160
   UDP-glucose + Pyridoxol <-> UDP + 5'-O-beta-D-Glucosylpyridoxine  (cytosol)

5. PPTT, EC 2.5.1.-, 2.5.1.33
   Isopentenyldiphosphate + pendp <-> PPi + H+ + all-trans-Hexaprenyl diphosphate  (d0)

6. trans-hexaprenyltranstransferase, EC 2.5.1.-, 2.5.1.30
   Isopentenyldiphosphate + all-trans-Hexaprenyl diphosphate <-> PPi + H+ + all-trans-Heptaprenyl diphosphate  (d0)

7. OPPSYN-RXN, EC 2.5.1.-
   Isopentenyldiphosphate + all-trans-Heptaprenyl diphosphate <-> PPi + H+ + (2E,6E,10E,14E,18E,22E,26E)-3,7,11,15,19,23,27,31-octamethyldotriaconta-2,6,10,14,18,22,26,30-octaen-1-yl diphosphate  (d0)

8. (E)-octaprenyl-diphosphate:isopentenyl-diphosphate, EC 2.5.1.-, 2.5.1.84, 2.5.1.85
   Isopentenyldiphosphate + (2E,6E,10E,14E,18E,22E,26E)-3,7,11,15,19,23,27,31-octamethyldotriaconta-2,6,10,14,18,22,26,30-octaen-1-yl diphosphate <-> PPi + H+ + Solanesyl diphosphate  (d0)
   Genes: g117690.t1 or g119002.t1

9. (E)-nonaprenyl-diphosphate:isopentenyl-diphosphatenonaprenyltranstransferase, EC 2.5.1.-
   Isopentenyldiphosphate + Solanesyl diphosphate <-> PPi + H+ + all trans Decaprenyl diphosphate  (d0)

10. PPTT, EC 2.5.1.-, 2.5.1.33
   Isopentenyldiphosphate + pendp <-> PPi + H+ + all-trans-Hexaprenyl diphosphate  (m0)

11. trans-hexaprenyltranstransferase, EC 2.5.1.-, 2.5.1.30
   Isopentenyldiphosphate + all-trans-Hexaprenyl diphosphate <-> PPi + H+ + all-trans-Heptaprenyl diphosphate  (m0)

12. OPPSYN-RXN, EC 2.5.1.-
   Isopentenyldiphosphate + all-trans-Heptaprenyl diphosphate <-> PPi + H+ + (2E,6E,10E,14E,18E,22E,26E)-3,7,11,15,19,23,27,31-octamethyldotriaconta-2,6,10,14,18,22,26,30-octaen-1-yl diphosphate  (m0)

13. (E)-octaprenyl-diphosphate:isopentenyl-diphosphate, EC 2.5.1.-, 2.5.1.84, 2.5.1.85
   Isopentenyldiphosphate + (2E,6E,10E,14E,18E,22E,26E)-3,7,11,15,19,23,27,31-octamethyldotriaconta-2,6,10,14,18,22,26,30-octaen-1-yl diphosphate <-> PPi + H+ + Solanesyl diphosphate  (m0)
   Genes: g117690.t1 or g119002.t1

14. (E)-nonaprenyl-diphosphate:isopentenyl-diphosphatenonaprenyltranstransferase, EC 2.5.1.-
   Isopentenyldiphosphate + Solanesyl diphosphate <-> PPi + H+ + all trans Decaprenyl diphosphate  (m0)

15. PPTT, EC 2.5.1.-, 2.5.1.33
   Isopentenyldiphosphate + pendp <-> PPi + H+ + all-trans-Hexaprenyl diphosphate  (r0)

16. trans-hexaprenyltranstransferase, EC 2.5.1.-, 2.5.1.30
   Isopentenyldiphosphate + all-trans-Hexaprenyl diphosphate <-> PPi + H+ + all-trans-Heptaprenyl diphosphate  (r0)

17. OPPSYN-RXN, EC 2.5.1.-
   Isopentenyldiphosphate + all-trans-Heptaprenyl diphosphate <-> PPi + H+ + (2E,6E,10E,14E,18E,22E,26E)-3,7,11,15,19,23,27,31-octamethyldotriaconta-2,6,10,14,18,22,26,30-octaen-1-yl diphosphate  (r0)

18. (E)-octaprenyl-diphosphate:isopentenyl-diphosphate, EC 2.5.1.-, 2.5.1.84, 2.5.1.85
   Isopentenyldiphosphate + (2E,6E,10E,14E,18E,22E,26E)-3,7,11,15,19,23,27,31-octamethyldotriaconta-2,6,10,14,18,22,26,30-octaen-1-yl diphosphate <-> PPi + H+ + Solanesyl diphosphate  (r0)
   Genes: g117690.t1 or g119002.t1

19. (E)-nonaprenyl-diphosphate:isopentenyl-diphosphatenonaprenyltranstransferase, EC 2.5.1.-
   Isopentenyldiphosphate + Solanesyl diphosphate <-> PPi + H+ + all trans Decaprenyl diphosphate  (r0)

20. Hypothetical enzyme
   2 H2O + 2 H+ + 3 Malonyl-CoA <-> 2 O2 + 2 CoA + 2 CO2 + Pimeloyl-CoA  (cytosol)

21. CYSSYNMULTI-RXN
   Acetyl-CoA + L-Serine + H2S <-> CoA + Acetate + L-Cysteine  (cytosol)

22. CYSSYNMULTI-RXN
   Acetyl-CoA + L-Serine + H2S <-> CoA + Acetate + L-Cysteine  (d0)

23. CYSSYNMULTI-RXN
   Acetyl-CoA + L-Serine + H2S <-> CoA + Acetate + L-Cysteine  (m0)

24. PROLINE-MULTI.c
   ATP + NADPH + L-Glutamate + H+ <-> NADP + ADP + Phosphate + L-Glutamate5-semialdehyde  (cytosol)

25. PROLINE-MULTI.c
   ATP + NADPH + L-Glutamate + H+ <-> NADP + ADP + Phosphate + L-Glutamate5-semialdehyde  (d0)

26. UDP-glucose:4-aminobenzoate acylglucosyltransferase
   UDP-glucose + H+ + ABEE <-> UDP + p-PAPA-Glc  (cytosol)

27. RXN-7614, EC 6.2.1.26
   ATP + CoA + Succinylbenzoate <-> ADP + Phosphate + Succinylbenzoyl-CoA  (d0)
   Genes: g31689.t1

28. RXN-7614, EC 6.2.1.26
   ATP + CoA + Succinylbenzoate <-> ADP + Phosphate + Succinylbenzoyl-CoA  (compartment x0)
   Genes: g31689.t1

29. photosystem I, EC 1.97.1.12
   hn + Oxidized-ferredoxins + Plastocyanin-Reduced <-> Oxidized-Plastocyanins + Reduced-ferredoxins  (d0)

30. Ribonucleotide reductase (ATP)
   H2O + dATP + Ox-Thioredoxin <-> ATP + 4 H+ + Red-Thioredoxin  (cytosol)

31. Ribonucleotide reductase (GTP)
   H2O + dGTP + Ox-Thioredoxin <-> GTP + 4 H+ + Red-Thioredoxin  (cytosol)

32. Ribonucleotide reductase (CTP)
   H2O + dCTP + Ox-Thioredoxin <-> CTP + 4 H+ + Red-Thioredoxin  (cytosol)

33. Ribonucleotide reductase (UTP)
   H2O + dUTP + Ox-Thioredoxin <-> UTP + 4 H+ + Red-Thioredoxin  (cytosol)

34. 5-drp-i
   5-Deoxyribose-1-phosphate <-> 5-deoxy-D-ribulose 1-phosphate  (cytosol)

35. 5-drlp-a
   5-deoxy-D-ribulose 1-phosphate <-> 2 H+ + Acetaldehyde + Glycerone-phosphate  (cytosol)